Path2Models BMID000000142050: D-Alanine metabolism
Organism: Corynebacterium diphtheriae (strain 241)
2 reactions and 4 genes.
The model assigns no subsystems; reactions are grouped by the KEGG pathway of their KEGG reaction, so a group may be only a fragment of its pathway. Arrows are two-way because the pipeline did not curate directions.

1. D-alanine:D-alanine ligase (ADP-forming), EC 6.3.2.4
   H(+) + D-alanyl-D-alanine + ADP + phosphate <-> 2 D-alanine zwitterion + ATP  (intracellular)
   Genes: CD241_1042 or MetaCyc_GHE3_1070_MONOMER

2. alanine racemase, EC 5.1.1.1
   D-alanine zwitterion <-> L-alanine zwitterion  (intracellular)
   Genes: CD241_0505 or MetaCyc_GHE3_523_MONOMER